SRR22360844_bin.10 (ParkinsonLab/Chicken_microbiome): Terpenoid backbone biosynthesis
Organism: an organism or community that the file does not name
5 reactions.
The model file names no subsystems; reactions are grouped by the subsystem or pathway that their identifiers have in BiGG, VMH, KEGG or MetaCyc, so a group may be only a fragment of its pathway.

1. (R)-Mevalonate:NAD+ oxidoreductase (CoA-acetylating), EC 1.1.1.88
   2 H+ + 2 NADH + HMG-CoA → 2 NAD + CoA + Mevalonic acid  (cytosol)

2. isopentenyl phosphate kinase, EC 2.7.4.-, 2.7.4.26
   H+ + ATP + Isopentenyl phosphate ⇌ ADP + Isopentenyldiphosphate  (cytosol)

3. Dimethylallyl-diphosphate:isopentenyl-diphosphate, EC 2.5.1.1
   Isopentenyldiphosphate + DMAPP ⇌ PPi + H+ + Geranyldiphosphate  (cytosol)

4. Geranyl-diphosphate:isopentenyl-diphosphate geranyltrans-transferase, EC 2.5.1.10
   Isopentenyldiphosphate + Geranyldiphosphate → PPi + H+ + Farnesyldiphosphate  (cytosol)

5. Undecaprenyl diphosphate synthase, EC 2.5.1.31
   8 Isopentenyldiphosphate + Farnesyldiphosphate → 8 PPi + 8 H+ + Bactoprenyl diphosphate  (cytosol)